Escherichia_coli_K12_SEED_model (ErlonMendes/Engenharia-Quimica-MATLAB): Threonine and Homoserine Biosynthesis
Organism: Escherichia coli K-12
4 reactions and 4 genes.

reaction | equation | compartment | EC | gene rule | PMID
rxn01301: L-Homoserine:NAD+ oxidoreductase | NAD + L-Homoserine <=> NADH + H+ + L-Aspartate4-semialdehyde | cytosol | 1.1.1.3 | peg.2 and peg.3859 | -
rxn01069: O-Phospho-L-homoserine phospho-lyase (adding water) | H2O + O-Phospho-L-homoserine => Phosphate + H+ + L-Threonine | cytosol | 4.2.99.2 | peg.4 | -
rxn00337: ATP:L-aspartate 4-phosphotransferase | ATP + L-Aspartate + H+ <=> ADP + 4-Phospho-L-aspartate | cytosol | 2.7.2.4 | peg.2 and peg.3859 | -
rxn01643: L-Aspartate-4-semialdehyde:NADP+ oxidoreductase (phosphorylating) | NADPH + 4-Phospho-L-aspartate => NADP + Phosphate + L-Aspartate4-semialdehyde | cytosol | 1.2.1.11 | peg.3367 | -

Genes: peg.2, peg.3859, peg.4, peg.3367